A KEGG organism pathway
Organism: Saccharothrix isguenensis (Prokaryotes > Bacteria > Actinomycetota > Saccharothrix)
Projected from a reference pathway through KEGG orthologs, so not all of it need apply to this organism.
Only part of this genome's gene assignments is listed here.

## Reactions
Pyruvate => (S)-2-Acetolactate. (S)-2-Acetolactate + CO2 <=> 2 Pyruvate (R00226, EC 2.2.1.6). Catalysed by acetolactate synthase I/III small subunit: ilvN (ACRAKI_30315).
2-Oxobutanoate => (S)-2-Aceto-2-hydroxybutanoate. Pyruvate + 2-Oxobutanoate <=> (S)-2-Aceto-2-hydroxybutanoate + CO2 (R08648, EC 2.2.1.6). Catalysed by acetolactate synthase I/III small subunit: ilvN.
N-Acetyl-L-glutamate => N-Acetyl-L-glutamate 5-phosphate. ATP + N-Acetyl-L-glutamate <=> ADP + N-Acetyl-L-glutamate 5-phosphate (R02649, EC 2.7.2.8). Catalysed by acetylglutamate kinase: argB (ACRAKI_27460).
N-Acetyl-L-glutamate 5-phosphate => N-Acetyl-L-glutamate 5-semialdehyde. N-Acetyl-L-glutamate 5-semialdehyde + Orthophosphate + NADP+ <=> N-Acetyl-L-glutamate 5-phosphate + NADPH + H+ (R03443, EC 1.2.1.38). Catalysed by N-acetyl-gamma-glutamyl-phosphate reductase: argC (ACRAKI_27470).
(R)-2-Methylmalate => 2-Methylmaleate. (R)-2-Methylmalate <=> 2-Methylmaleate + H2O (R03896, EC 4.2.1.35). Catalysed by 3-isopropylmalate/(R)-2-methylmalate dehydratase small subunit: leuD (ACRAKI_21380), leuD (ACRAKI_30220).
2-Methylmaleate => D-erythro-3-Methylmalate. 2-Methylmaleate + H2O <=> D-erythro-3-Methylmalate (R03898, EC 4.2.1.35). Catalysed by 3-isopropylmalate/(R)-2-methylmalate dehydratase small subunit: leuD.
alpha-Isopropylmalate => 2-Isopropylmaleate. alpha-Isopropylmalate <=> 2-Isopropylmaleate + H2O (R03968, EC 4.2.1.33). Catalysed by 3-isopropylmalate/(R)-2-methylmalate dehydratase small subunit: leuD.
2-Isopropylmaleate => (2R,3S)-3-Isopropylmalate. (2R,3S)-3-Isopropylmalate <=> 2-Isopropylmaleate + H2O (R04001, EC 4.2.1.33). Catalysed by 3-isopropylmalate/(R)-2-methylmalate dehydratase small subunit: leuD.
2-Oxoglutarate => Succinyl-CoA. 2-Oxoglutarate + CoA + NAD+ <=> Succinyl-CoA + CO2 + NADH + H+ (R08549, EC 1.2.1.105). Catalysed by dihydrolipoyl dehydrogenase: lpdA (ACRAKI_07530), lpdA (ACRAKI_31080).
2-Oxoadipate => Glutaryl-CoA. 2-Oxoadipate + CoA + NAD+ <=> Glutaryl-CoA + CO2 + NADH + H+ (R01933, EC 1.2.1.-). Catalysed by dihydrolipoyl dehydrogenase: lpdA.
Pyruvate => Acetyl-CoA. Pyruvate + CoA + NAD+ <=> Acetyl-CoA + CO2 + NADH + H+ (R00209, EC 1.2.1.104). Catalysed by pyruvate dehydrogenase E1 component: aceE (ACRAKI_07440); dihydrolipoyl dehydrogenase: lpdA.
3-Methyl-2-oxobutanoic acid => 2-Methylpropanoyl-CoA. 3-Methyl-2-oxobutanoic acid + CoA + NAD+ <=> 2-Methylpropanoyl-CoA + CO2 + NADH + H+ (R01210, EC 1.2.1.25). Catalysed by 2-oxoisovalerate dehydrogenase E1 component subunit alpha: pdhA (ACRAKI_14750), pdhA (ACRAKI_35770); dihydrolipoyl dehydrogenase: lpdA.
(S)-3-Methyl-2-oxopentanoic acid => (S)-2-Methylbutanoyl-CoA. (S)-3-Methyl-2-oxopentanoic acid + CoA + NAD+ <=> (S)-2-Methylbutanoyl-CoA + CO2 + NADH + H+ (R03171, EC 1.2.1.25). Catalysed by 2-oxoisovalerate dehydrogenase E1 component subunit alpha: pdhA; dihydrolipoyl dehydrogenase: lpdA.
alpha-Isopropylmalate => (2R,3S)-3-Isopropylmalate. (2R,3S)-3-Isopropylmalate <=> alpha-Isopropylmalate (R10170, EC 4.2.1.33). Catalysed by 3-isopropylmalate/(R)-2-methylmalate dehydratase small subunit: leuD.
4-Methyl-2-oxopentanoate => 3-Methylbutanoyl-CoA. 4-Methyl-2-oxopentanoate + CoA + NAD+ <=> 3-Methylbutanoyl-CoA + CO2 + NADH + H+ (R01651, EC 1.2.1.25). Catalysed by 2-oxoisovalerate dehydrogenase E1 component subunit alpha: pdhA; dihydrolipoyl dehydrogenase: lpdA.

This pathway is 2-Oxocarboxylic acid metabolism - Saccharothrix isguenensis.
KEGG pathway sisg01210
Class: Pathway map

2-Oxocarboxylic acids, also called 2-oxo acids and alpha-keto acids, are the most elementary set of metabolites that includes pyruvate (2-oxopropanoate), 2-oxobutanoate, oxaloacetate (2-oxosuccinate) and 2-oxoglutarate. This diagram illustrates the architecture of chain extension and modification reaction modules for 2-oxocarboxylic acids. The chain extension module RM001 is a tricarboxylic pathway where acetyl-CoA derived carbon is used to extend the chain length by one. The chain modification modules RM002 (including RM032) and RM033, together with a reductive amination step (RC00006 or RC00036), generate basic and branched-chain amino acids, respectively. The modification module RM030 is used in the biosynthesis of glucosinolates, a class of plant secondary metabolites, for conversion to oxime followed by addition of thio-glucose moiety. Furthermore, the chain extension from 2-oxoadipate to 2-oxosuberate is followed by coenzyme B biosynthesis in methonogenic archaea.
